# Valine, leucine and isoleucine biosynthesis - Variovorax sp. PAMC28562
KEGG pathway vax00290
Organism: Variovorax sp. PAMC28562 (Prokaryotes > Bacteria > Betaproteobacteria > Variovorax)
The steps and any description are KEGG's general ones. This genome's genes are matched to them by orthology.
Class: Metabolism > Amino acid metabolism

Valine/isoleucine biosynthesis, pyruvate => valine / 2-oxobutanoate => isoleucine (module M00019, complete in this genome):
Step 1: Pyruvate => (S)-2-Acetolactate. (S)-2-Acetolactate + CO2 <=> 2 Pyruvate (R00226, EC 2.2.1.6). Catalysed by acetolactate synthase I/II/III large subunit: H7F36_15840, ilvB (H7F36_16030), H7F36_20825; acetolactate synthase I/III small subunit: ilvN (H7F36_15845).
Step 2: (S)-2-Acetolactate <=> 3-Hydroxy-3-methyl-2-oxobutanoic acid (R05071, EC 1.1.1.86). Catalysed by ketol-acid reductoisomerase: ilvC (H7F36_15850).
Step 3: 3-Hydroxy-3-methyl-2-oxobutanoic acid <=> (R)-2,3-Dihydroxy-3-methylbutanoate. (R)-2,3-Dihydroxy-3-methylbutanoate + NADP+ <=> 3-Hydroxy-3-methyl-2-oxobutanoic acid + NADPH + H+ (R04440, EC 1.1.1.86). Catalysed by ketol-acid reductoisomerase: ilvC.
Alternative to steps 2-3: (S)-2-Acetolactate => (R)-2,3-Dihydroxy-3-methylbutanoate. (R)-2,3-Dihydroxy-3-methylbutanoate + NADP+ <=> (S)-2-Acetolactate + NADPH + H+ (R04439, EC 1.1.1.86). Catalysed by ketol-acid reductoisomerase: ilvC.
Step 4: (R)-2,3-Dihydroxy-3-methylbutanoate => 3-Methyl-2-oxobutanoic acid. (R)-2,3-Dihydroxy-3-methylbutanoate <=> 3-Methyl-2-oxobutanoic acid + H2O (R04441, EC 4.2.1.9). Catalysed by dihydroxy-acid dehydratase: ilvD (H7F36_19085).
Step 5: 3-Methyl-2-oxobutanoic acid => L-Valine. L-Valine + 2-Oxoglutarate <=> 3-Methyl-2-oxobutanoic acid + L-Glutamate (R01214, EC 2.6.1.42). Catalysed by branched-chain amino acid aminotransferase: H7F36_06495.
Step 6: New starting compound: 2-Oxobutanoate => (S)-2-Aceto-2-hydroxybutanoate. Pyruvate + 2-Oxobutanoate <=> (S)-2-Aceto-2-hydroxybutanoate + CO2 (R08648, EC 2.2.1.6). Catalysed by acetolactate synthase I/II/III large subunit: H7F36_15840, ilvB, H7F36_20825; acetolactate synthase I/III small subunit: ilvN.
Step 7: (S)-2-Aceto-2-hydroxybutanoate <=> (R)-3-Hydroxy-3-methyl-2-oxopentanoate (R05069, EC 1.1.1.86). Catalysed by ketol-acid reductoisomerase: ilvC.
Step 8: (R)-3-Hydroxy-3-methyl-2-oxopentanoate <=> (R)-2,3-Dihydroxy-3-methylpentanoate. (R)-2,3-Dihydroxy-3-methylpentanoate + NADP+ <=> (R)-3-Hydroxy-3-methyl-2-oxopentanoate + NADPH + H+ (R05068, EC 1.1.1.86). Catalysed by ketol-acid reductoisomerase: ilvC.
Step 9: (R)-2,3-Dihydroxy-3-methylpentanoate => (S)-3-Methyl-2-oxopentanoic acid. (R)-2,3-Dihydroxy-3-methylpentanoate <=> (S)-3-Methyl-2-oxopentanoic acid + H2O (R05070, EC 4.2.1.9). Catalysed by dihydroxy-acid dehydratase: ilvD.
Step 10: (S)-3-Methyl-2-oxopentanoic acid => L-Isoleucine. L-Isoleucine + 2-Oxoglutarate <=> (S)-3-Methyl-2-oxopentanoic acid + L-Glutamate (R02199, EC 2.6.1.42). Catalysed by branched-chain amino acid aminotransferase: H7F36_06495.

Leucine biosynthesis, 2-oxoisovalerate => 2-oxoisocaproate (module M00432, complete in this genome):
Step 1: 3-Methyl-2-oxobutanoic acid + Acetyl-CoA => alpha-Isopropylmalate. alpha-Isopropylmalate + CoA <=> Acetyl-CoA + 3-Methyl-2-oxobutanoic acid + H2O (R01213, EC 2.3.3.13). Catalysed by 2-isopropylmalate synthase: leuA (H7F36_15860), H7F36_15865.
Step 2: alpha-Isopropylmalate <=> (2R,3S)-3-Isopropylmalate. alpha-Isopropylmalate <=> 2-Isopropylmaleate + H2O (R03968, EC 4.2.1.33). Catalysed by 3-isopropylmalate/(R)-2-methylmalate dehydratase large subunit: H7F36_08630, H7F36_17400, leuC (H7F36_21660); 3-isopropylmalate/(R)-2-methylmalate dehydratase small subunit: H7F36_08635, H7F36_17395, leuD (H7F36_21665). Then: (2R,3S)-3-Isopropylmalate <=> 2-Isopropylmaleate + H2O (R04001, EC 4.2.1.33). Catalysed by 3-isopropylmalate/(R)-2-methylmalate dehydratase large subunit: H7F36_08630, H7F36_17400, leuC; 3-isopropylmalate/(R)-2-methylmalate dehydratase small subunit: H7F36_08635, H7F36_17395, leuD.
Step 3: (2R,3S)-3-Isopropylmalate => 4-Methyl-2-oxopentanoate. (2R,3S)-3-Isopropylmalate + NAD+ <=> (2S)-2-Isopropyl-3-oxosuccinate + NADH + H+ (R04426, EC 1.1.1.85). Catalysed by 3-isopropylmalate dehydrogenase: leuB (H7F36_21670). Then: 4-Methyl-2-oxopentanoate + CO2 <=> (2S)-2-Isopropyl-3-oxosuccinate (R01652). Non-enzymatic.

Isoleucine biosynthesis, pyruvate => 2-oxobutanoate (module M00535, partly present):
Step 1: Pyruvate => (R)-2-Methylmalate. Reaction R07399. No gene is listed for this step.
Step 2: (R)-2-Methylmalate => 2-Methylmaleate. (R)-2-Methylmalate <=> 2-Methylmaleate + H2O (R03896, EC 4.2.1.35). Catalysed by 3-isopropylmalate/(R)-2-methylmalate dehydratase large subunit: H7F36_08630, H7F36_17400, leuC; 3-isopropylmalate/(R)-2-methylmalate dehydratase small subunit: H7F36_08635, H7F36_17395, leuD.
Step 3: 2-Methylmaleate => D-erythro-3-Methylmalate. 2-Methylmaleate + H2O <=> D-erythro-3-Methylmalate (R03898, EC 4.2.1.35). Catalysed by 3-isopropylmalate/(R)-2-methylmalate dehydratase large subunit: H7F36_08630, H7F36_17400, leuC; 3-isopropylmalate/(R)-2-methylmalate dehydratase small subunit: H7F36_08635, H7F36_17395, leuD.
Step 4: D-erythro-3-Methylmalate => 2-Oxobutanoate. 2-Oxobutanoate + CO2 + NADH + H+ <=> D-erythro-3-Methylmalate + NAD+ (R00994, EC 1.1.1.85). Catalysed by 3-isopropylmalate dehydrogenase: leuB.

Further reactions:
L-Threonine => 2-Oxobutanoate. L-Threonine <=> 2-Oxobutanoate + Ammonia (R00996, EC 4.3.1.19). Catalysed by threonine dehydratase: H7F36_02080, H7F36_02555, H7F36_06165, ilvA (H7F36_09635), H7F36_10805.
3-Methyl-2-oxobutanoic acid <=> L-Valine. L-Valine + Pyruvate <=> 3-Methyl-2-oxobutanoic acid + L-Alanine (R01215, EC 2.6.1.66). Catalysed by alanine-synthesizing transaminase: H7F36_20970.
L-Leucine <=> 4-Methyl-2-oxopentanoate. L-Leucine + 2-Oxoglutarate <=> 4-Methyl-2-oxopentanoate + L-Glutamate (R01090, EC 2.6.1.42). Catalysed by branched-chain amino acid aminotransferase: H7F36_06495.

Modules complete in this genome:
Valine/isoleucine biosynthesis, pyruvate => valine / 2-oxobutanoate => isoleucine (M00019)
Isoleucine biosynthesis, threonine => 2-oxobutanoate => isoleucine (M00570)
Leucine biosynthesis, 2-oxoisovalerate => 2-oxoisocaproate (M00432)
